Pathway: DNA replication - Bacillus sp. RZ2MS9
KEGG pathway bacr03030
Organism: Bacillus sp. RZ2MS9 (Prokaryotes > Bacteria > Bacilli > Bacillus)
Derived from the reference map by orthology, which does not show that the pathway is active here.
Only part of this genome's gene assignments is listed here.
Class: Genetic Information Processing > Replication and repair

A complex network of interacting proteins and enzymes is required for DNA replication. Generally, DNA replication follows a multistep enzymatic pathway. At the DNA replication fork, a DNA helicase (DnaB or MCM complex) precedes the DNA synthetic machinery and unwinds the duplex parental DNA in cooperation with the SSB or RPA. On the leading strand, replication occurs continuously in a 5 to 3 direction, whereas on the lagging strand, DNA replication occurs discontinuously by synthesis and joining of short Okazaki fragments. In prokaryotes, the leading strand replication apparatus consists of a DNA polymerase (pol III core), a sliding clamp (beta), and a clamp loader (gamma delta complex). The DNA primase (DnaG) is needed to form RNA primers. Normally, during replication of the lagging-strand DNA template, an RNA primer is removed either by an RNase H or by the 5 to 3 exonuclease activity of DNA pol I, and the DNA ligase joins the Okazaki fragments. In eukaryotes, three DNA polymerases (alpha, delta, and epsilon) have been identified. DNA primase forms a permanent complex with DNA polymerase alpha. PCNA and RFC function as a clamp and a clamp loader. FEN 1 and RNase H1 remove the RNA from the Okazaki fragments and DNA ligase I joins the DNA.

Genes
- polA (BHV55_22910): DNA polymerase I [K02335; EC 2.7.7.7]
- dnaN (BHV55_00010): DNA polymerase III subunit beta [K02338; EC 2.7.7.7]
- dnaN (BHV55_13335): DNA polymerase III subunit beta [K02338; EC 2.7.7.7]
- holB (BHV55_00190): DNA polymerase III subunit delta' [K02341; EC 2.7.7.7]
- dnaX (BHV55_00125): DNA polymerase III subunit gamma/tau [K02343; EC 2.7.7.7]
